Vitamin b6 metabolism in Saccharomyces cerevisiae S288C
Subsystem of Model Exported from COBRA Toolbox (hongzhonglu/yeast_GEM_multi_omics_analysis), a genome-scale metabolic model of Saccharomyces cerevisiae S288C. It holds 6 reactions and 2 genes.

1. pyridoxamine 5'-phosphate oxidase (r_0954)
   H2O + oxygen + pyridoxamine 5'-phosphate → ammonium + hydrogen peroxide + pyridoxal 5'-phosphate  (cytoplasm)
   Genes: PDX3

2. pyridoxine 5'-phosphate oxidase (r_0955)
   oxygen + pyridoxine 5'-phosphate → hydrogen peroxide + pyridoxal 5'-phosphate  (cytoplasm)
   Genes: PDX3
   Note: rxnDirection curated (PR #227)

3. pyridoxine oxidase (r_0956)
   oxygen + pyridoxine → hydrogen peroxide + pyridoxal  (cytoplasm)
   Genes: PDX3

4. pyridoxal oxidase (r_0953)
   ammonium + 2 H2O + 0.5 oxygen + pyridoxal → 2 hydrogen peroxide + pyridoxamine  (cytoplasm)
   Genes: PDX3

5. Pyridoxine:NADP+ 4-oxidoreductase (r_4330)
   NADP(+) + pyridoxine ⇌ H+ + NADPH + pyridoxal  (cytoplasm)
   Genes: YPR127W
   Note: added after new annotation (PR #142)

6. pyridoxamine phosphatase (r_2027)
   H2O + pyridoxamine 5'-phosphate → phosphate + pyridoxamine  (cytoplasm)

Genes: PDX3, YPR127W